One subsystem of Path2Models BMID000000140784, a genome-scale metabolic model of Bacillus clausii (strain KSM-K16): 9 reactions and 6 genes.
The model assigns no subsystems; reactions are grouped by the KEGG pathway of their KEGG reaction, so a group may be only a fragment of its pathway. Arrows are two-way because the pipeline did not curate directions.

1. R07899, EC 2.3.1.16
   CoA + OPC4-3-ketoacyl-CoA <=> acetyl-CoA(4-) + jasmonoyl-CoA  (intracellular)
   Genes: ABC2989

2. R07895, EC 2.3.1.16
   CoA + OPC6-3-ketoacyl-CoA <=> acetyl-CoA(4-) + OPC4-CoA  (intracellular)
   Genes: ABC2989

3. R07891, EC 2.3.1.16
   CoA + OPC8-3-ketoacyl-CoA <=> acetyl-CoA(4-) + OPC6-CoA  (intracellular)
   Genes: ABC2989

4. R07898, EC 1.1.1.211, 1.1.1.35
   H(+) + NADH(2-) + OPC4-3-ketoacyl-CoA <=> OPC4-3-hydroxyacyl-CoA + NAD(+)  (intracellular)
   Genes: MetaCyc_GHMP_3072_MONOMER

5. R07897, EC 4.2.1.17, 4.2.1.74
   H2O + OPC4-trans-2-enoyl-CoA <=> OPC4-3-hydroxyacyl-CoA  (intracellular)
   Genes: MetaCyc_GHMP_1572_MONOMER or MetaCyc_GHMP_1878_MONOMER or MetaCyc_GHMP_2752_MONOMER or MetaCyc_GHMP_3991_MONOMER

6. R07894, EC 1.1.1.211, 1.1.1.35
   H(+) + NADH(2-) + OPC6-3-ketoacyl-CoA <=> OPC6-3-hydroxyacyl-CoA + NAD(+)  (intracellular)
   Genes: MetaCyc_GHMP_3072_MONOMER

7. R07893, EC 4.2.1.17, 4.2.1.74
   H2O + OPC6-trans-2-enoyl-CoA <=> OPC6-3-hydroxyacyl-CoA  (intracellular)
   Genes: MetaCyc_GHMP_1572_MONOMER or MetaCyc_GHMP_1878_MONOMER or MetaCyc_GHMP_2752_MONOMER or MetaCyc_GHMP_3991_MONOMER

8. R07890, EC 1.1.1.211, 1.1.1.35
   H(+) + NADH(2-) + OPC8-3-ketoacyl-CoA <=> OPC8-3-hydroxyacyl-CoA + NAD(+)  (intracellular)
   Genes: MetaCyc_GHMP_3072_MONOMER

9. R07889, EC 4.2.1.17, 4.2.1.74
   H2O + OPC8-trans-2-enoyl-CoA <=> OPC8-3-hydroxyacyl-CoA  (intracellular)
   Genes: MetaCyc_GHMP_1572_MONOMER or MetaCyc_GHMP_1878_MONOMER or MetaCyc_GHMP_2752_MONOMER or MetaCyc_GHMP_3991_MONOMER

Subsystem: alpha-Linolenic acid metabolism